Citrate cycle (TCA cycle) in Polaromonas naphthalenivorans CJ2
Subsystem of KBase model GCF_000015505.1, a genome-scale metabolic model of Polaromonas naphthalenivorans CJ2. It holds 11 reactions and 12 genes.
The model file names no subsystems; reactions are grouped by the subsystem or pathway that their identifiers have in BiGG, VMH, KEGG or MetaCyc, so a group may be only a fragment of its pathway.

reaction | equation | compartment | EC | gene rule | PMID
(S)-malate:NAD+ oxidoreductase | NAD + L-Malate <-> NADH + Oxaloacetate + H+ | cytosol | 1.1.1.299, 1.1.1.37 | PNAP_RS15155 | -
acetyl-CoA:oxaloacetate C-acetyltransferase (thioester-hydrolysing) | H2O + Acetyl-CoA + Oxaloacetate -> CoA + H+ + Citrate | cytosol | 2.3.3.1, 2.3.3.16, 2.3.3.3 | PNAP_RS15190 | -
citrate hydro-lyase (cis-aconitate-forming) | Citrate <-> H2O + cis-Aconitate | cytosol | 4.2.1.3, 4.2.1.4 | PNAP_RS15140 or PNAP_RS15125 | -
isocitrate hydro-lyase (cis-aconitate-forming) | Isocitrate <-> H2O + cis-Aconitate | cytosol | 4.2.1.3 | PNAP_RS15140 or PNAP_RS15125 | -
Succinate:CoA ligase (ADP-forming) | ATP + CoA + Succinate <-> ADP + Phosphate + Succinyl-CoA | cytosol | 6.2.1.5 | PNAP_RS19700 and PNAP_RS19705 | -
succinyl-CoA:enzyme N6-(dihydrolipoyl)lysine S-succinyltransferase | Succinyl-CoA + Dihydrolipoamide <-> CoA + S-Succinyldihydrolipoamide | cytosol | 2.3.1.61 | PNAP_RS09305 | -
3-Carboxy-1-hydroxypropyl-ThPP:lipoamde | Lipoamide + 3-Carboxy-1-hydroxypropyl-ThPP <-> TPP + S-Succinyldihydrolipoamide | cytosol | 1.2.4.2 | PNAP_RS09300 | -
2-Oxoglutarate:Thiamin diphosphate 2-oxidoreductase(decarboxylating | 2-Oxoglutarate + TPP + H+ -> CO2 + 3-Carboxy-1-hydroxypropyl-ThPP | cytosol | 1.2.4.2 | PNAP_RS09300 | -
(S)-malate hydro-lyase (fumarate-forming) | L-Malate <-> H2O + Fumarate | cytosol | 4.2.1.2 | PNAP_RS14395 or PNAP_RS14390 | -
Isocitrate:NADP+ oxidoreductase (decarboxylating) | NADP + Isocitrate <-> NADPH + H+ + Oxalosuccinate | cytosol | 1.1.1.42 | PNAP_RS18395 and PNAP_RS09675 | -
oxalosuccinate carboxy-lyase (2-oxoglutarate-forming) | H+ + Oxalosuccinate -> CO2 + 2-Oxoglutarate | cytosol | 1.1.1.42, 4.1.1.- | PNAP_RS09675 and PNAP_RS18395 | -

Genes: PNAP_RS09675, PNAP_RS18395, PNAP_RS09300, PNAP_RS09305, PNAP_RS15155, PNAP_RS19700, PNAP_RS19705, PNAP_RS14395, PNAP_RS14390, PNAP_RS15140, PNAP_RS15125, PNAP_RS15190